Biosynthesis of secondary metabolites - Thermosynechococcus sp. TA-1 (part 1 of 2)
KEGG pathway they01110
Organism: Thermosynechococcus sp. TA-1 (Prokaryotes > Bacteria > Cyanobacteriota > Thermosynechococcus)
The steps and any description are KEGG's general ones. This genome's genes are matched to them by orthology.
Only part of this genome's gene assignments is listed here.
Class: Pathway map

Valine/isoleucine biosynthesis, pyruvate => valine / 2-oxobutanoate => isoleucine (module M00019, complete in this genome):
Step 1: Pyruvate <=> (S)-2-Acetolactate. (S)-2-Acetolactate + CO2 <=> 2 Pyruvate (R00226, EC 2.2.1.6). Catalysed by acetolactate synthase I/II/III large subunit: ilvB (JW907_03005), JW907_12260; acetolactate synthase I/III small subunit: ilvN (JW907_05705).
Step 2: (S)-2-Acetolactate <=> 3-Hydroxy-3-methyl-2-oxobutanoic acid (R05071, EC 1.1.1.86). Catalysed by ketol-acid reductoisomerase: ilvC (JW907_08710).
Step 3: 3-Hydroxy-3-methyl-2-oxobutanoic acid <=> (R)-2,3-Dihydroxy-3-methylbutanoate. (R)-2,3-Dihydroxy-3-methylbutanoate + NADP+ <=> 3-Hydroxy-3-methyl-2-oxobutanoic acid + NADPH + H+ (R04440, EC 1.1.1.86). Catalysed by ketol-acid reductoisomerase: ilvC.
Alternative to steps 2-3: (S)-2-Acetolactate => (R)-2,3-Dihydroxy-3-methylbutanoate. (R)-2,3-Dihydroxy-3-methylbutanoate + NADP+ <=> (S)-2-Acetolactate + NADPH + H+ (R04439, EC 1.1.1.86). Catalysed by ketol-acid reductoisomerase: ilvC.
Step 4: (R)-2,3-Dihydroxy-3-methylbutanoate <=> 3-Methyl-2-oxobutanoic acid. (R)-2,3-Dihydroxy-3-methylbutanoate <=> 3-Methyl-2-oxobutanoic acid + H2O (R04441, EC 4.2.1.9). Catalysed by dihydroxy-acid dehydratase: ilvD (JW907_01820).
Step 5: 3-Methyl-2-oxobutanoic acid <=> L-Valine. Reaction R01214.
Step 6: New starting compound: 2-Oxobutanoate <=> (S)-2-Aceto-2-hydroxybutanoate. Pyruvate + 2-Oxobutanoate <=> (S)-2-Aceto-2-hydroxybutanoate + CO2 (R08648, EC 2.2.1.6). Catalysed by acetolactate synthase I/II/III large subunit: ilvB, JW907_12260; acetolactate synthase I/III small subunit: ilvN.
Step 7: (S)-2-Aceto-2-hydroxybutanoate <=> (R)-3-Hydroxy-3-methyl-2-oxopentanoate (R05069, EC 1.1.1.86). Catalysed by ketol-acid reductoisomerase: ilvC.
Step 8: (R)-3-Hydroxy-3-methyl-2-oxopentanoate <=> (R)-2,3-Dihydroxy-3-methylpentanoate. (R)-2,3-Dihydroxy-3-methylpentanoate + NADP+ <=> (R)-3-Hydroxy-3-methyl-2-oxopentanoate + NADPH + H+ (R05068, EC 1.1.1.86). Catalysed by ketol-acid reductoisomerase: ilvC.
Step 9: (R)-2,3-Dihydroxy-3-methylpentanoate <=> (S)-3-Methyl-2-oxopentanoic acid. (R)-2,3-Dihydroxy-3-methylpentanoate <=> (S)-3-Methyl-2-oxopentanoic acid + H2O (R05070, EC 4.2.1.9). Catalysed by dihydroxy-acid dehydratase: ilvD.
Step 10: (S)-3-Methyl-2-oxopentanoic acid <=> L-Isoleucine. Reaction R02199.

Heme biosynthesis, plants and bacteria, glutamate => heme (module M00121, complete in this genome):
Step 1: L-Glutamate <=> L-Glutamyl-tRNA(Glu). Reaction R05578.
Step 2: L-Glutamyl-tRNA(Glu) <=> (S)-4-Amino-5-oxopentanoate. Reaction R04109.
Step 3: (S)-4-Amino-5-oxopentanoate <=> 5-Aminolevulinate. 5-Aminolevulinate <=> (S)-4-Amino-5-oxopentanoate (R02272, EC 5.4.3.8). Catalysed by glutamate-1-semialdehyde 2,1-aminomutase: hemL (JW907_09495).
Step 4: 5-Aminolevulinate <=> Porphobilinogen. 2 5-Aminolevulinate <=> Porphobilinogen + 2 H2O (R00036, EC 4.2.1.24). Catalysed by porphobilinogen synthase: hemB (JW907_07675).
Step 5: Porphobilinogen <=> Hydroxymethylbilane. 4 Porphobilinogen + H2O <=> Hydroxymethylbilane + 4 Ammonia (R00084, EC 2.5.1.61). Catalysed by hydroxymethylbilane synthase: hemC (JW907_09865).
Step 6: Hydroxymethylbilane <=> Uroporphyrinogen III. Hydroxymethylbilane <=> Uroporphyrinogen III + H2O (R03165, EC 4.2.1.75). Catalysed by uroporphyrinogen III methyltransferase / synthase: cobA (JW907_08205).
Step 7: Uroporphyrinogen III <=> Coproporphyrinogen III. Reaction R03197.
Step 8: Coproporphyrinogen III <=> Protoporphyrinogen IX. Coproporphyrinogen III + Oxygen <=> Protoporphyrinogen IX + 2 CO2 + 2 H2O (R03220, EC 1.3.3.3). Catalysed by coproporphyrinogen III oxidase: hemF (JW907_07485). Alternatively: Coproporphyrinogen III + 2 S-Adenosyl-L-methionine <=> Protoporphyrinogen IX + 2 CO2 + 2 L-Methionine + 2 5'-Deoxyadenosine (R06895, EC 1.3.98.3). Catalysed by oxygen-independent coproporphyrinogen III oxidase: hemN (JW907_11165).
Step 9: Protoporphyrinogen IX <=> Protoporphyrin. Protoporphyrinogen IX + 3 Oxygen <=> Protoporphyrin + 3 Hydrogen peroxide (R03222, EC 1.3.3.4). Catalysed by protoporphyrinogen/coproporphyrinogen III oxidase: hemG (JW907_03395).
Step 10: Protoporphyrin <=> Heme. Reaction R00310.

Tryptophan biosynthesis, chorismate => tryptophan (module M00023, complete in this genome):
Step 1: Chorismate <=> Anthranilate. Chorismate + Ammonia <=> Anthranilate + Pyruvate + H2O (R00985, EC 4.1.3.27). Catalysed by anthranilate synthase component I: trpE (JW907_09720); anthranilate synthase component II: JW907_03600. Alternatively: Chorismate + L-Glutamine <=> Anthranilate + Pyruvate + L-Glutamate (R00986, EC 4.1.3.27). Catalysed by anthranilate synthase component I: trpE; anthranilate synthase component II: JW907_03600.
Step 2: Anthranilate <=> N-(5-Phospho-D-ribosyl)anthranilate. Reaction R01073.
Step 3: N-(5-Phospho-D-ribosyl)anthranilate <=> 1-(2-Carboxyphenylamino)-1-deoxy-D-ribulose 5-phosphate. Reaction R03509.
Step 4: 1-(2-Carboxyphenylamino)-1-deoxy-D-ribulose 5-phosphate <=> Indoleglycerol phosphate. 1-(2-Carboxyphenylamino)-1-deoxy-D-ribulose 5-phosphate <=> Indoleglycerol phosphate + CO2 + H2O (R03508, EC 4.1.1.48). Catalysed by indole-3-glycerol phosphate synthase: trpC (JW907_01425).
Step 5: Indoleglycerol phosphate <=> L-Tryptophan. L-Serine + Indoleglycerol phosphate <=> L-Tryptophan + D-Glyceraldehyde 3-phosphate + H2O (R02722, EC 4.2.1.20). Catalysed by tryptophan synthase beta chain: trpB (JW907_10390).

dTDP-L-Rha biosynthesis, Glc-1P => dTDP-L-Rha (module M00793, complete in this genome):
Step 1: D-Glucose 1-phosphate <=> dTDP-glucose. dTTP + D-Glucose 1-phosphate <=> Diphosphate + dTDP-glucose (R02328, EC 2.7.7.24). Catalysed by glucose-1-phosphate thymidylyltransferase: rfbA (JW907_07865).
Step 2: dTDP-glucose <=> dTDP-4-oxo-6-deoxy-D-glucose. dTDP-glucose <=> dTDP-4-oxo-6-deoxy-D-glucose + H2O (R06513, EC 4.2.1.46). Catalysed by dTDP-glucose 4,6-dehydratase: rfbB (JW907_07870).
Step 3: dTDP-4-oxo-6-deoxy-D-glucose <=> dTDP-4-dehydro-beta-L-rhamnose (R06514, EC 5.1.3.13). Catalysed by dTDP-4-dehydrorhamnose 3,5-epimerase: rfbC (JW907_07860).
Step 4: dTDP-4-dehydro-beta-L-rhamnose <=> dTDP-L-rhamnose. dTDP-L-rhamnose + NADP+ <=> dTDP-4-dehydro-beta-L-rhamnose + NADPH + H+ (R02777, EC 1.1.1.133). Catalysed by dTDP-4-dehydrorhamnose reductase: rfbD (JW907_06005).

Ornithine-ammonia cycle (module M00978, complete in this genome):
Step 1: Ammonia <=> L-Glutamine. ATP + L-Glutamate + Ammonia <=> ADP + Orthophosphate + L-Glutamine (R00253, EC 6.3.1.2). Catalysed by glutamine synthetase: glnA (JW907_09955).
Step 2: L-Glutamine <=> Carbamoyl phosphate. 2 ATP + L-Glutamine + HCO3- + H2O <=> 2 ADP + Orthophosphate + L-Glutamate + Carbamoyl phosphate (R00575, EC 6.3.5.5). Catalysed by carbamoyl-phosphate synthase large subunit: carB (JW907_10955); carbamoyl-phosphate synthase small subunit: carA (JW907_01120).
Step 3: Carbamoyl phosphate <=> L-Citrulline. Carbamoyl phosphate + L-Ornithine <=> Orthophosphate + L-Citrulline (R01398, EC 2.1.3.3). Catalysed by ornithine carbamoyltransferase: argF (JW907_01675).
Step 4: L-Citrulline <=> N-(L-Arginino)succinate. Reaction R01954.
Step 5: N-(L-Arginino)succinate <=> L-Arginine. N-(L-Arginino)succinate <=> Fumarate + L-Arginine (R01086, EC 4.3.2.1). Catalysed by argininosuccinate lyase: argH (JW907_00245).
Step 6: L-Arginine <=> CO2 + Ammonia. Reaction R13308.

Leucine biosynthesis, 2-oxoisovalerate => 2-oxoisocaproate (module M00432, complete in this genome):
Step 1: 3-Methyl-2-oxobutanoic acid + Acetyl-CoA <=> alpha-Isopropylmalate. Reaction R01213.
Step 2: alpha-Isopropylmalate <=> (2R,3S)-3-Isopropylmalate. alpha-Isopropylmalate <=> 2-Isopropylmaleate + H2O (R03968, EC 4.2.1.33). Catalysed by 3-isopropylmalate/(R)-2-methylmalate dehydratase large subunit: leuC (JW907_04705); 3-isopropylmalate/(R)-2-methylmalate dehydratase small subunit: leuD (JW907_04940). Then: (2R,3S)-3-Isopropylmalate <=> 2-Isopropylmaleate + H2O (R04001, EC 4.2.1.33). Catalysed by 3-isopropylmalate/(R)-2-methylmalate dehydratase large subunit: leuC; 3-isopropylmalate/(R)-2-methylmalate dehydratase small subunit: leuD.
Step 3: (2R,3S)-3-Isopropylmalate => 4-Methyl-2-oxopentanoate. (2R,3S)-3-Isopropylmalate + NAD+ <=> (2S)-2-Isopropyl-3-oxosuccinate + NADH + H+ (R04426, EC 1.1.1.85). Catalysed by 3-isopropylmalate dehydrogenase: leuB (JW907_10025). Then: 4-Methyl-2-oxopentanoate + CO2 <=> (2S)-2-Isopropyl-3-oxosuccinate (R01652). Non-enzymatic.

Cysteine biosynthesis, serine => cysteine (module M00021, complete in this genome):
Step 1: L-Serine <=> O-Acetyl-L-serine. L-Serine + Acetyl-CoA <=> O-Acetyl-L-serine + CoA (R00586, EC 2.3.1.30). Catalysed by serine O-acetyltransferase: cysE (JW907_05560).
Step 2: O-Acetyl-L-serine + Hydrogen sulfide <=> L-Cysteine. O-Acetyl-L-serine + Hydrogen sulfide <=> L-Cysteine + Acetate (R00897, EC 2.5.1.47). Catalysed by cysteine synthase: JW907_09030.

Histidine biosynthesis, PRPP => histidine (module M00026, partly present):
Step 1: 5-Phospho-alpha-D-ribose 1-diphosphate <=> 1-(5-Phospho-D-ribosyl)-ATP. 1-(5-Phospho-D-ribosyl)-ATP + Diphosphate <=> ATP + 5-Phospho-alpha-D-ribose 1-diphosphate (R01071, EC 2.4.2.17). Catalysed by ATP phosphoribosyltransferase: JW907_03305.
Step 2: 1-(5-Phospho-D-ribosyl)-ATP <=> Phosphoribosyl-AMP. Reaction R04035.
Step 3: Phosphoribosyl-AMP <=> 5-(5-Phospho-D-ribosylaminoformimino)-1-(5-phosphoribosyl)-imidazole-4-carboxamide. Reaction R04037.
Step 4: 5-(5-Phospho-D-ribosylaminoformimino)-1-(5-phosphoribosyl)-imidazole-4-carboxamide <=> N-(5'-Phospho-D-1'-ribulosylformimino)-5-amino-1-(5''-phospho-D-ribosyl)-4-imidazolecarboxamide (R04640, EC 5.3.1.16). Catalysed by phosphoribosylformimino-5-aminoimidazole carboxamide ribotide isomerase: hisA (JW907_04175).
Step 5: N-(5'-Phospho-D-1'-ribulosylformimino)-5-amino-1-(5''-phospho-D-ribosyl)-4-imidazolecarboxamide <=> D-erythro-1-(Imidazol-4-yl)glycerol 3-phosphate. N-(5'-Phospho-D-1'-ribulosylformimino)-5-amino-1-(5''-phospho-D-ribosyl)-4-imidazolecarboxamide + L-Glutamine <=> D-erythro-1-(Imidazol-4-yl)glycerol 3-phosphate + 1-(5'-Phosphoribosyl)-5-amino-4-imidazolecarboxamide + L-Glutamate (R04558, EC 4.3.2.10). Catalysed by imidazole glycerol-phosphate synthase subunit HisF: hisF (JW907_03530); imidazole glycerol-phosphate synthase subunit HisH: hisH (JW907_12185).
Step 6: D-erythro-1-(Imidazol-4-yl)glycerol 3-phosphate <=> 3-(Imidazol-4-yl)-2-oxopropyl phosphate. D-erythro-1-(Imidazol-4-yl)glycerol 3-phosphate <=> 3-(Imidazol-4-yl)-2-oxopropyl phosphate + H2O (R03457, EC 4.2.1.19). Catalysed by imidazoleglycerol-phosphate dehydratase: hisB (JW907_11750).
Step 7: 3-(Imidazol-4-yl)-2-oxopropyl phosphate <=> L-Histidinol phosphate. Reaction R03243.
Step 8: L-Histidinol phosphate <=> L-Histidinol. Reaction R03013.
Step 9: L-Histidinol <=> L-Histidinal. L-Histidinol + NAD+ <=> L-Histidinal + NADH + H+ (R03012, EC 1.1.1.23). Catalysed by histidinol dehydrogenase: hisD (JW907_08695).
Step 10: L-Histidinal <=> L-Histidine. L-Histidinal + H2O + NAD+ <=> L-Histidine + NADH + H+ (R01163, EC 1.1.1.23). Catalysed by histidinol dehydrogenase: hisD.

Phylloquinone biosynthesis, chorismate (+ phytyl-PP) => phylloquinol (module M00932, partly present):
Step 1: Chorismate <=> Isochorismate (R01717, EC 5.4.4.2). Catalysed by menaquinone-specific isochorismate synthase: JW907_05085.
Step 2: Isochorismate <=> 2-Succinyl-5-enolpyruvyl-6-hydroxy-3-cyclohexene-1-carboxylate. Isochorismate + 2-Oxoglutarate <=> 2-Succinyl-5-enolpyruvyl-6-hydroxy-3-cyclohexene-1-carboxylate + CO2 (R08165, EC 2.2.1.9). Catalysed by 2-succinyl-5-enolpyruvyl-6-hydroxy-3-cyclohexene-1-carboxylate synthase: menD (JW907_11770).
Step 3: 2-Succinyl-5-enolpyruvyl-6-hydroxy-3-cyclohexene-1-carboxylate <=> (1R,6R)-6-Hydroxy-2-succinylcyclohexa-2,4-diene-1-carboxylate. Reaction R08166.
Step 4: (1R,6R)-6-Hydroxy-2-succinylcyclohexa-2,4-diene-1-carboxylate <=> 2-Succinylbenzoate. Reaction R04031.
Step 5: 2-Succinylbenzoate <=> 2-Succinylbenzoyl-CoA. ATP + 2-Succinylbenzoate + CoA <=> AMP + Diphosphate + 2-Succinylbenzoyl-CoA (R04030, EC 6.2.1.26). Catalysed by o-succinylbenzoate---CoA ligase: JW907_05040.
Step 6: 2-Succinylbenzoyl-CoA <=> 1,4-Dihydroxy-2-naphthoyl-CoA. 2-Succinylbenzoyl-CoA <=> 1,4-Dihydroxy-2-naphthoyl-CoA + H2O (R07263, EC 4.1.3.36). Catalysed by naphthoate synthase: menB (JW907_10490).
Step 7: 1,4-Dihydroxy-2-naphthoyl-CoA <=> 1,4-Dihydroxy-2-naphthoate. Reaction R07262.
Step 8: 1,4-Dihydroxy-2-naphthoate => 2-Carboxy-1,4-naphthoquinone. Reaction R12254.
Step 9: 2-Carboxy-1,4-naphthoquinone + Phytyl diphosphate <=> 2-Phytyl-1,4-naphthoquinone. Phytyl diphosphate + 2-Carboxy-1,4-naphthoquinone <=> 2-Phytyl-1,4-naphthoquinone + Diphosphate + CO2 (R12255, EC 2.5.1.130). Catalysed by 2-carboxy-1,4-naphthoquinone phytyltransferase: menA (JW907_08415).
Step 10: 2-Phytyl-1,4-naphthoquinone <=> Demethylphylloquinol. Reaction R11061.
Step 11: Demethylphylloquinol <=> Phylloquinol. Demethylphylloquinol + S-Adenosyl-L-methionine <=> Phylloquinol + S-Adenosyl-L-homocysteine (R04994, EC 2.1.1.329). Catalysed by demethylphylloquinol methyltransferase: ubiE (JW907_10730).

Shikimate pathway, phosphoenolpyruvate + erythrose-4P => chorismate (module M00022, partly present):
Step 1: Phosphoenolpyruvate + D-Erythrose 4-phosphate <=> 2-Dehydro-3-deoxy-D-arabino-heptonate 7-phosphate. Phosphoenolpyruvate + D-Erythrose 4-phosphate + H2O <=> 2-Dehydro-3-deoxy-D-arabino-heptonate 7-phosphate + Orthophosphate (R01826, EC 2.5.1.54). Catalysed by 3-deoxy-7-phosphoheptulonate synthase: aroF (JW907_00270).
Step 2: 2-Dehydro-3-deoxy-D-arabino-heptonate 7-phosphate <=> 3-Dehydroquinate. Reaction R03083.
Step 3: 3-Dehydroquinate <=> 3-Dehydroshikimate. 3-Dehydroquinate <=> 3-Dehydroshikimate + H2O (R03084, EC 4.2.1.10). Catalysed by 3-dehydroquinate dehydratase II: aroQ (JW907_09570).
Step 4: 3-Dehydroshikimate <=> Shikimate. Reaction R02413.
Step 5: Shikimate <=> Shikimate 3-phosphate. ATP + Shikimate <=> ADP + Shikimate 3-phosphate (R02412, EC 2.7.1.71). Catalysed by shikimate kinase: JW907_05715.
Step 6: Shikimate 3-phosphate <=> 5-O-(1-Carboxyvinyl)-3-phosphoshikimate. Phosphoenolpyruvate + Shikimate 3-phosphate <=> Orthophosphate + 5-O-(1-Carboxyvinyl)-3-phosphoshikimate (R03460, EC 2.5.1.19). Catalysed by 3-phosphoshikimate 1-carboxyvinyltransferase: aroA (JW907_00360).
Step 7: 5-O-(1-Carboxyvinyl)-3-phosphoshikimate <=> Chorismate. 5-O-(1-Carboxyvinyl)-3-phosphoshikimate <=> Chorismate + Orthophosphate (R01714, EC 4.2.3.5). Catalysed by chorismate synthase: aroC (JW907_07895).

Phenylalanine biosynthesis, chorismate => phenylpyruvate => phenylalanine (module M00024, partly present):
Step 1: Chorismate <=> Prephenate (R01715, EC 5.4.99.5). Catalysed by chorismate mutase: aroH (JW907_11625).
Step 2: Prephenate <=> Phenylpyruvate. Prephenate <=> Phenylpyruvate + H2O + CO2 (R01373, EC 4.2.1.51). Catalysed by prephenate dehydratase: pheA (JW907_07945).
Step 3: Phenylpyruvate <=> L-Phenylalanine. Reaction R00694.

Further reactions:
15-cis-Phytoene <=> 15,9'-dicis-Phytofluene. 15-cis-Phytoene + Plastoquinone <=> 15,9'-dicis-Phytofluene + Plastoquinol (R09653, EC 1.3.5.5). Catalysed by 15-cis-phytoene desaturase: pds (JW907_02675).
15,9'-dicis-Phytofluene <=> 9,15,9'-tricis-zeta-Carotene. 15,9'-dicis-Phytofluene + Plastoquinone <=> 9,15,9'-tricis-zeta-Carotene + Plastoquinol (R09654, EC 1.3.5.5). Catalysed by 15-cis-phytoene desaturase: pds.
9,9'-dicis-zeta-Carotene <=> 7,9,9'-tricis-Neurosporene. 9,9'-dicis-zeta-Carotene + Quinone <=> 7,9,9'-tricis-Neurosporene + Hydroquinone (R09656, EC 1.3.5.6). Catalysed by zeta-carotene desaturase: zds (JW907_00395).
7,9,9'-tricis-Neurosporene <=> 7,9,7',9'-tetracis-Lycopene. 7,9,9'-tricis-Neurosporene + Quinone <=> 7,9,7',9'-tetracis-Lycopene + Hydroquinone (R09658, EC 1.3.5.6). Catalysed by zeta-carotene desaturase: zds.
all-trans-Phytofluene <=> all-trans-zeta-Carotene. all-trans-Phytofluene + Acceptor <=> all-trans-zeta-Carotene + Reduced acceptor (R04787, EC 1.3.5.5). Catalysed by 15-cis-phytoene desaturase: pds.
all-trans-zeta-Carotene <=> all-trans-Neurosporene. all-trans-zeta-Carotene + Reduced acceptor + Oxygen <=> all-trans-Neurosporene + 2 H2O + Acceptor (R04798, EC 1.3.5.6). Catalysed by zeta-carotene desaturase: zds.
all-trans-Neurosporene <=> Lycopene. all-trans-Neurosporene + Reduced acceptor + Oxygen <=> Lycopene + Acceptor + 2 H2O (R04800, EC 1.3.5.6). Catalysed by zeta-carotene desaturase: zds.
Isopentenyl diphosphate <=> Dimethylallyl diphosphate (R01123, EC 5.3.3.2). Catalysed by isopentenyl-diphosphate Delta-isomerase: fni (JW907_04015).
D-Ribulose 1,5-bisphosphate <=> 2-Phosphoglycolate + 3-Phospho-D-glycerate. D-Ribulose 1,5-bisphosphate + Oxygen <=> 3-Phospho-D-glycerate + 2-Phosphoglycolate (R03140, EC 4.1.1.39). Catalysed by ribulose-bisphosphate carboxylase small chain: JW907_12010.
Glycine <=> L-Serine. 5,10-Methylenetetrahydrofolate + Glycine + H2O <=> Tetrahydrofolate + L-Serine (R00945, EC 2.1.2.1). Catalysed by glycine hydroxymethyltransferase: JW907_08065.
Glycine <=> Ammonia. Glycine + Tetrahydrofolate + NAD+ <=> 5,10-Methylenetetrahydrofolate + Ammonia + CO2 + NADH + H+ (R01221, EC 1.4.1.27). Catalysed by glycine cleavage system P protein (glycine dehydrogenase): gcvP (JW907_00895); dihydrolipoyl dehydrogenase: lpdA (JW907_05645); glycine cleavage system T protein (aminomethyltransferase): gcvT (JW907_01200); glycine cleavage system H protein: gcvH (JW907_09690).
GTP <=> 2,5-Diamino-6-(5-phospho-D-ribosylamino)pyrimidin-4(3H)-one. GTP + 4 H2O <=> Formate + 2,5-Diamino-6-(5-phospho-D-ribosylamino)pyrimidin-4(3H)-one + 2 Orthophosphate (R00425, EC 3.5.4.25). Catalysed by 3,4-dihydroxy 2-butanone 4-phosphate synthase / GTP cyclohydrolase II: ribA (JW907_11220).
2,5-Diamino-6-(5-phospho-D-ribosylamino)pyrimidin-4(3H)-one <=> 5-Amino-6-(5'-phosphoribosylamino)uracil. 2,5-Diamino-6-(5-phospho-D-ribosylamino)pyrimidin-4(3H)-one + H2O <=> 5-Amino-6-(5'-phosphoribosylamino)uracil + Ammonia (R03459, EC 3.5.4.26). Catalysed by diaminohydroxyphosphoribosylaminopyrimidine deaminase / 5-amino-6-(5-phosphoribosylamino)uracil reductase: ribD (JW907_08190).
5-Amino-6-(5'-phosphoribosylamino)uracil <=> 5-Amino-6-(5'-phospho-D-ribitylamino)uracil. 5-Amino-6-(5'-phospho-D-ribitylamino)uracil + NADP+ <=> 5-Amino-6-(5'-phosphoribosylamino)uracil + NADPH + H+ (R03458, EC 1.1.1.193). Catalysed by diaminohydroxyphosphoribosylaminopyrimidine deaminase / 5-amino-6-(5-phosphoribosylamino)uracil reductase: ribD.
D-Ribulose 5-phosphate <=> L-3,4-Dihydroxybutan-2-one 4-phosphate. D-Ribulose 5-phosphate <=> L-3,4-Dihydroxybutan-2-one 4-phosphate + Formate (R07281, EC 4.1.99.12). Catalysed by 3,4-dihydroxy 2-butanone 4-phosphate synthase / GTP cyclohydrolase II: ribA.
2-C-Methyl-D-erythritol 2,4-cyclodiphosphate <=> 1-Hydroxy-2-methyl-2-butenyl 4-diphosphate. 2-C-Methyl-D-erythritol 2,4-cyclodiphosphate + 2 Reduced ferredoxin <=> 1-Hydroxy-2-methyl-2-butenyl 4-diphosphate + H2O + 2 Oxidized ferredoxin (R08689, EC 1.17.7.1). Catalysed by (E)-4-hydroxy-3-methylbut-2-enyl-diphosphate synthase: ispG (JW907_00220).
2-C-Methyl-D-erythritol 2,4-cyclodiphosphate <=> 1-Hydroxy-2-methyl-2-butenyl 4-diphosphate. 1-Hydroxy-2-methyl-2-butenyl 4-diphosphate + H2O + Oxidized flavodoxin <=> 2-C-Methyl-D-erythritol 2,4-cyclodiphosphate + Reduced flavodoxin (R10859, EC 1.17.7.3). Catalysed by (E)-4-hydroxy-3-methylbut-2-enyl-diphosphate synthase: ispG.
Uroporphyrinogen III <=> Precorrin 2. 2 S-Adenosyl-L-methionine + Uroporphyrinogen III <=> 2 S-Adenosyl-L-homocysteine + Precorrin 2 (R03194, EC 2.1.1.107). Catalysed by uroporphyrin-III C-methyltransferase: cobA (JW907_11695); uroporphyrinogen III methyltransferase / synthase: cobA.
Anthraniloyl-CoA <=> 2-Methylquinolin-4-ol. Anthraniloyl-CoA + 2 Malonyl-CoA <=> 2-Methylquinolin-4-ol + 3 CO2 + 3 CoA (R12049, EC 2.3.1.-). Catalysed by acyl carrier protein: acpP (JW907_10100).
